A KEGG organism pathway
Organism: Pseudomonas maumuensis (Prokaryotes > Bacteria > other Gammaproteobacteria > Pseudomonas)
Derived from the reference map by orthology, which does not show that the pathway is active here.

## Reaction sequence 1
1) Sulfate => Adenylyl sulfate. ATP + Sulfate <=> Diphosphate + Adenylyl sulfate (R00529, EC 2.7.7.4). Catalysed by bifunctional enzyme CysN/CysC: cysN (KSS90_21300); sulfate adenylyltransferase subunit 2: cysD (KSS90_21305).
2) Adenylyl sulfate => 3'-Phosphoadenylyl sulfate. ATP + Adenylyl sulfate <=> ADP + 3'-Phosphoadenylyl sulfate (R00509, EC 2.7.1.25). Catalysed by adenylylsulfate kinase: cysC (KSS90_03405); bifunctional enzyme CysN/CysC: cysN.
3) 3'-Phosphoadenylyl sulfate => Sulfite. Thioredoxin + 3'-Phosphoadenylyl sulfate <=> Thioredoxin disulfide + Sulfite + Adenosine 3',5'-bisphosphate (R02021, EC 1.8.4.8). Catalysed by phosphoadenosine phosphosulfate reductase: KSS90_09350.
4) Sulfite => Hydrogen sulfide. Hydrogen sulfide + 3 NADP+ + 3 H2O <=> Sulfite + 3 NADPH + 3 H+ (R00858, EC 1.8.1.2). Catalysed by sulfite reductase (NADPH) flavoprotein alpha-component: KSS90_05005, KSS90_20385; sulfite reductase (NADPH) hemoprotein beta-component: KSS90_16300.

## Further reactions
* Thiosulfate => Tetrathionate. 2 Thiosulfate + 2 Ferricytochrome c <=> Tetrathionate + 2 Ferrocytochrome c (R00029, EC 1.8.2.2). Catalysed by thiosulfate dehydrogenase: KSS90_16345.
* Hydrogen sulfide => L-Cysteine. O-Acetyl-L-serine + Hydrogen sulfide <=> L-Cysteine + Acetate (R00897, EC 2.5.1.47). Catalysed by cysteine synthase: cysK (KSS90_06845).

The pathway described above: Sulfur cycle - Pseudomonas maumuensis
KEGG pathway pmam01320
Class: Pathway map

Sulfur is one of the six most common chemical elements CHNOPS that constitute living organisms. This map shows a biogeochemical cycle of sulfur compounds and how different microorganisms are responsible for chemical transformations under different environments including atmospheric, hydrospheric and lithospheric environments. Details of chemical reactions and responsible enzymes are shown in map00920 for Sulfur metabolism. Here chemical transformations are represented by KEGG modules, including sulfur reduction from elemental sulfur to hydrogen sulfide by sulfur-reducing bacteria and archaea, sulfide oxidation from hydrogen sulfide to elemental sulfur by sulfur-oxidizing phototrophs, sulfur oxidataion from thiosulfate to sulfate by sulfur-oxidizing chemotrophs, dissimilatory sulfate reduction by sulfate-reducing bacteria and archaea, and assimilatory sulfate reduction by both prokaryotes and eukaryotes excluding animals.

## Modules complete in this genome
* Cysteine biosynthesis, serine => cysteine (M00021)
* Assimilatory sulfate reduction, sulfate => H2S (M00176)
